One subsystem of GCA_025147485.1 (dienerlab/2026_strain_course), a genome-scale metabolic model of an organism or community that the file does not name: 5 reactions and 1 gene.

reaction | equation | compartment | EC | gene rule | PMID
GTP 7,8-8,9-dihydrolase | H2O + GTP → 2 H+ + Formate + 7,8-Dihydroneopterin 3'-triphosphate | cytosol | 3.5.4.16 | CP102263_1_158 | -
formamidopyrimidine nucleoside triphosphate amidohydrolase | H2O + Formamidopyrimidine nucleoside triphosphate ⇌ H+ + Formate + 2,5-Diaminopyrimidine nucleoside triphosphate | cytosol | 3.5.4.16 | CP102263_1_158 | -
2,5-Diaminopyrimidine nucleoside triphosphate mutase | 2,5-Diaminopyrimidine nucleoside triphosphate ⇌ 2,5-Diamino-6-(5'-triphosphoryl-3',4'-trihydroxy-2'-oxopentyl)- amino-4-oxopyrimidine | cytosol | 3.5.4.16 | CP102263_1_158 | -
2-Amino-4-hydroxy-6-(erythro-1,2,3-trihydroxypropyl) dihydropteridine triphosphate hydrolase | 2,5-Diamino-6-(5'-triphosphoryl-3',4'-trihydroxy-2'-oxopentyl)- amino-4-oxopyrimidine → H2O + 7,8-Dihydroneopterin 3'-triphosphate | cytosol | 3.5.4.16 | CP102263_1_158 | -
GTP 8,9-hydrolase | H2O + GTP → H+ + Formamidopyrimidine nucleoside triphosphate | cytosol | 3.5.4.16 | CP102263_1_158 | -

Subsystem: preQ0 biosynthesis